Pathway: Valine, leucine and isoleucine biosynthesis - Alteromonas sp. BL110
KEGG pathway alta00290
Organism: Alteromonas sp. BL110 (Prokaryotes > Bacteria > other Gammaproteobacteria > Alteromonas)
Genes are placed on KEGG's reference pathway by orthology. The organism may not use every step.
Only part of this genome's gene assignments is listed here.
Class: Metabolism > Amino acid metabolism

## Leucine biosynthesis, 2-oxoisovalerate => 2-oxoisocaproate (module M00432, complete in this genome)
1. 3-Methyl-2-oxobutanoic acid + Acetyl-CoA => alpha-Isopropylmalate. alpha-Isopropylmalate + CoA <=> Acetyl-CoA + 3-Methyl-2-oxobutanoic acid + H2O (R01213, EC 2.3.3.13). Catalysed by 2-isopropylmalate synthase: D1814_03430.
2. alpha-Isopropylmalate <=> (2R,3S)-3-Isopropylmalate. alpha-Isopropylmalate <=> 2-Isopropylmaleate + H2O (R03968, EC 4.2.1.33). Catalysed by 3-isopropylmalate/(R)-2-methylmalate dehydratase large subunit: leuC (D1814_03440); 3-isopropylmalate/(R)-2-methylmalate dehydratase small subunit: leuD (D1814_03445). Then: (2R,3S)-3-Isopropylmalate <=> 2-Isopropylmaleate + H2O (R04001, EC 4.2.1.33). Catalysed by 3-isopropylmalate/(R)-2-methylmalate dehydratase large subunit: leuC; 3-isopropylmalate/(R)-2-methylmalate dehydratase small subunit: leuD.
3. (2R,3S)-3-Isopropylmalate => 4-Methyl-2-oxopentanoate. (2R,3S)-3-Isopropylmalate + NAD+ <=> (2S)-2-Isopropyl-3-oxosuccinate + NADH + H+ (R04426, EC 1.1.1.85). Catalysed by 3-isopropylmalate dehydrogenase: leuB (D1814_03435). Then: 4-Methyl-2-oxopentanoate + CO2 <=> (2S)-2-Isopropyl-3-oxosuccinate (R01652). Non-enzymatic.

## Isoleucine biosynthesis, threonine => 2-oxobutanoate => isoleucine (module M00570, complete in this genome)
1. L-Threonine => 2-Oxobutanoate. L-Threonine <=> 2-Oxobutanoate + Ammonia (R00996, EC 4.3.1.19). Catalysed by threonine dehydratase: ilvA (D1814_07920).
2. 2-Oxobutanoate => (S)-2-Aceto-2-hydroxybutanoate. Pyruvate + 2-Oxobutanoate <=> (S)-2-Aceto-2-hydroxybutanoate + CO2 (R08648, EC 2.2.1.6). Catalysed by acetolactate synthase I/III small subunit: D1814_05315.
3. (S)-2-Aceto-2-hydroxybutanoate <=> (R)-3-Hydroxy-3-methyl-2-oxopentanoate. Reaction R05069.
4. (R)-3-Hydroxy-3-methyl-2-oxopentanoate <=> (R)-2,3-Dihydroxy-3-methylpentanoate. Reaction R05068.
5. (R)-2,3-Dihydroxy-3-methylpentanoate => (S)-3-Methyl-2-oxopentanoic acid. Reaction R05070.
6. (S)-3-Methyl-2-oxopentanoic acid => L-Isoleucine. L-Isoleucine + 2-Oxoglutarate <=> (S)-3-Methyl-2-oxopentanoic acid + L-Glutamate (R02199, EC 2.6.1.42). Catalysed by branched-chain amino acid aminotransferase: D1814_05935.

## Isoleucine biosynthesis, pyruvate => 2-oxobutanoate (module M00535, partly present)
1. Pyruvate => (R)-2-Methylmalate. Reaction R07399.
2. (R)-2-Methylmalate => 2-Methylmaleate. (R)-2-Methylmalate <=> 2-Methylmaleate + H2O (R03896, EC 4.2.1.35). Catalysed by 3-isopropylmalate/(R)-2-methylmalate dehydratase large subunit: leuC; 3-isopropylmalate/(R)-2-methylmalate dehydratase small subunit: leuD.
3. 2-Methylmaleate => D-erythro-3-Methylmalate. 2-Methylmaleate + H2O <=> D-erythro-3-Methylmalate (R03898, EC 4.2.1.35). Catalysed by 3-isopropylmalate/(R)-2-methylmalate dehydratase large subunit: leuC; 3-isopropylmalate/(R)-2-methylmalate dehydratase small subunit: leuD.
4. D-erythro-3-Methylmalate => 2-Oxobutanoate. 2-Oxobutanoate + CO2 + NADH + H+ <=> D-erythro-3-Methylmalate + NAD+ (R00994, EC 1.1.1.85). Catalysed by 3-isopropylmalate dehydrogenase: leuB.

## Further reactions
Pyruvate => (S)-2-Acetolactate. (S)-2-Acetolactate + CO2 <=> 2 Pyruvate (R00226, EC 2.2.1.6). Catalysed by acetolactate synthase I/III small subunit: D1814_05315.
3-Methyl-2-oxobutanoic acid => L-Valine. L-Valine + 2-Oxoglutarate <=> 3-Methyl-2-oxobutanoic acid + L-Glutamate (R01214, EC 2.6.1.42). Catalysed by branched-chain amino acid aminotransferase: D1814_05935.
L-Leucine <=> 4-Methyl-2-oxopentanoate. L-Leucine + 2-Oxoglutarate <=> 4-Methyl-2-oxopentanoate + L-Glutamate (R01090, EC 2.6.1.42). Catalysed by branched-chain amino acid aminotransferase: D1814_05935.

## Modules complete in this genome
Valine/isoleucine biosynthesis, pyruvate => valine / 2-oxobutanoate => isoleucine (M00019)
Isoleucine biosynthesis, threonine => 2-oxobutanoate => isoleucine (M00570)
Leucine biosynthesis, 2-oxoisovalerate => 2-oxoisocaproate (M00432)
